Glycine, serine and threonine metabolism in Rothia dentocariosa ATCC 17931
Subsystem of 762948.4 (emmamglass/Bacterial_Pathogens_GENRE_Database), a genome-scale metabolic model of Rothia dentocariosa ATCC 17931. It holds 19 reactions and 22 genes.
The model file names no subsystems; reactions are grouped by the subsystem or pathway that their identifiers have in BiGG, VMH, KEGG or MetaCyc, so a group may be only a fragment of its pathway.
Gene identifiers with a prefix, such as rdn:HMPREF0733_11381, appear to be sequence matches in KEGG and can belong to other species.

1. L-Serine Ammonia-Lyase, EC 4.2.1.13, 4.3.1.17, 4.3.1.19
   L-Serine -> NH3 + Pyruvate  (cytosol)
   Genes: rdn:HMPREF0733_11381 or rdn:HMPREF0733_10317

2. Tryptophan Synthase, EC 4.2.1.20
   L-Serine + Indoleglycerol phosphate <-> H2O + L-Tryptophan + Glyceraldehyde3-phosphate  (cytosol)
   Genes: rdn:HMPREF0733_11822 or rdn:HMPREF0733_11823

3. 5,10-Methylenetetrahydrofolate:glycine hydroxymethyltransferase, EC 2.1.2.1
   L-Serine + Tetrahydrofolate <-> H2O + Glycine + 5-10-Methylenetetrahydrofolate  (cytosol)
   Genes: rdn:HMPREF0733_11350

4. Glycine-Cleavage Complex (Lipoylprotein), Mitochondrial, EC 1.4.4.2
   Lipoylprotein + Glycine + H+ <-> CO2 + S-Aminomethyldihydrolipoylprotein  (cytosol)
   Genes: rdn:HMPREF0733_10319

5. S-Aminomethyldihydrolipoylprotein:(6S)-Tetrahydrofolate Aminomethyltransferase (Ammonia-Forming), EC 2.1.2.10
   S-Aminomethyldihydrolipoylprotein + Tetrahydrofolate <-> Dihydrolipolprotein + NH3 + 5-10-Methylenetetrahydrofolate  (cytosol)
   Genes: rdn:HMPREF0733_10318 or naj:B1756_10535

6. dihydrolipoylprotein:NAD+ oxidoreductase, EC 1.8.1.4
   NAD + Dihydrolipolprotein <-> NADH + H+ + Lipoylprotein  (cytosol)
   Genes: cthm:CFE_2278 or mac:MA_1652 or rdn:HMPREF0733_10005

7. Aspartate Kinase, EC 2.7.2.4
   ATP + L-Aspartate <-> ADP + 4-Phospho-L-aspartate  (cytosol)
   Genes: rdn:HMPREF0733_11217

8. Aspartate-Semialdehyde Dehydrogenase, EC 1.2.1.11
   NADPH + 4-Phospho-L-aspartate + H+ <-> NADP + L-Aspartate4-semialdehyde + Phosphate  (cytosol)
   Genes: rdn:HMPREF0733_10374 or kci:CKCE_0405

9. Homoserine Dehydrogenase, EC 1.1.1.3
   NAD + L-Homoserine <-> NADH + H+ + L-Aspartate4-semialdehyde  (cytosol)
   Genes: rdn:HMPREF0733_11706

10. Homoserine Dehydrogenase, EC 1.1.1.3
   NADP + L-Homoserine <-> NADPH + H+ + L-Aspartate4-semialdehyde  (cytosol)
   Genes: rdn:HMPREF0733_11706

11. D-Glycerate Dehydrogenase, EC 1.1.1.26, 1.1.1.29, 1.1.1.81
   NAD + Glycerate <-> Hydroxypyruvate + NADH + H+  (cytosol)
   Genes: kro:BVG79_p1000110

12. ATP:L-homoserine O-phosphotransferase, EC 2.7.1.39
   ATP + L-Homoserine -> ADP + H+ + O-Phospho-L-homoserine  (cytosol)
   Genes: rdn:HMPREF0733_11708

13. O-Phospho-L-homoserine phospho-lyase (adding water), EC 4.2.3.1, 4.2.99.2
   O-Phospho-L-homoserine + H2O -> Phosphate + L-Threonine  (cytosol)
   Genes: rdn:HMPREF0733_11707

14. L-serine dehydratase, EC 4.3.1.19
   L-Threonine -> 2-Oxobutyrate + NH3  (cytosol)
   Genes: rdn:HMPREF0733_11381

15. Creatine amidinohydrolase, EC 3.5.3.3
   Creatine + H2O -> Urea + Sarcosine  (cytosol)
   Genes: ocd:FHY55_04750

16. Cdp-Diacylglycerol:L-Serine 3-Phosphatidyltransferase, EC 2.7.8.8
   CDP-diacylglycerol + L-Serine <-> ps_BS + CMP + H+  (cytosol)
   Genes: ard:AXF14_02955

17. R09800, EC 3.5.4.44
   Ectoine + H2O <-> (2S)-2-acetamido-4-aminobutanoate  (cytosol)
   Genes: bco:Bcell_3360

18. Betaine-Aldehyde Dehydrogenase, EC 1.2.1.8
   Betaine aldehyde + H2O + NAD <-> BET + NADH + 2 H+  (cytosol)
   Genes: rdn:HMPREF0733_11937

19. P-Cumic Alcohol:Nadp+ Oxidoreductase, EC 1.2.1.8
   H2O + NADP + Betaine aldehyde <-> NADPH + 2 H+ + BET  (cytosol)
   Genes: rdn:HMPREF0733_11937